A KEGG organism pathway
Organism: Marinobacter sp. CP1 (Prokaryotes > Bacteria > other Gammaproteobacteria > Marinobacter)
The steps and any description are KEGG's general ones. This genome's genes are matched to them by orthology.
Only part of this genome's gene assignments is listed here.

[Reaction sequence 1 (genes listed for only part of it)]
1. UDP-N-acetyl-alpha-D-glucosamine => UDP-3-O-(3-hydroxytetradecanoyl)-N-acetylglucosamine. (3R)-3-Hydroxytetradecanoyl-[acyl-carrier protein] + UDP-N-acetyl-alpha-D-glucosamine <=> Acyl-carrier protein + UDP-3-O-(3-hydroxytetradecanoyl)-N-acetylglucosamine (R04567, EC 2.3.1.129). Catalysed by UDP-N-acetylglucosamine acyltransferase: ACP86_16765.
2. UDP-3-O-(3-hydroxytetradecanoyl)-N-acetylglucosamine => UDP-3-O-(3-hydroxytetradecanoyl)-D-glucosamine. UDP-3-O-(3-hydroxytetradecanoyl)-N-acetylglucosamine + H2O <=> UDP-3-O-(3-hydroxytetradecanoyl)-D-glucosamine + Acetate (R04587, EC 3.5.1.108). Catalysed by UDP-3-O-[3-hydroxymyristoyl] N-acetylglucosamine deacetylase: ACP86_14270.
3. UDP-3-O-(3-hydroxytetradecanoyl)-D-glucosamine => UDP-2,3-bis(3-hydroxytetradecanoyl)glucosamine. UDP-3-O-(3-hydroxytetradecanoyl)-D-glucosamine + (3R)-3-Hydroxytetradecanoyl-[acyl-carrier protein] <=> UDP-2,3-bis(3-hydroxytetradecanoyl)glucosamine + Acyl-carrier protein (R04550, EC 2.3.1.191). Catalysed by UDP-3-O-[3-hydroxymyristoyl] glucosamine N-acyltransferase: ACP86_16755.
4. UDP-2,3-bis(3-hydroxytetradecanoyl)glucosamine => Lipid X. UDP-2,3-bis(3-hydroxytetradecanoyl)glucosamine + H2O <=> UMP + Lipid X (R04549, EC 3.6.1.54). Catalysed by UDP-2,3-diacylglucosamine hydrolase: ACP86_01120.
5. UDP-2,3-bis(3-hydroxytetradecanoyl)glucosamine + Lipid X => Lipid A disaccharide. UDP-2,3-bis(3-hydroxytetradecanoyl)glucosamine + Lipid X <=> UDP + Lipid A disaccharide (R04606, EC 2.4.1.182). Catalysed by lipid-A-disaccharide synthase: ACP86_16770.
6. Lipid A disaccharide => 2,3,2'3'-Tetrakis(3-hydroxytetradecanoyl)-D-glucosaminyl-1,6-beta-D-glucosamine 1,4'-bisphosphate. ATP + Lipid A disaccharide <=> ADP + 2,3,2'3'-Tetrakis(3-hydroxytetradecanoyl)-D-glucosaminyl-1,6-beta-D-glucosamine 1,4'-bisphosphate (R04657, EC 2.7.1.130). Catalysed by tetraacyldisaccharide 4'-kinase: ACP86_00465.
7. 2,3,2'3'-Tetrakis(3-hydroxytetradecanoyl)-D-glucosaminyl-1,6-beta-D-glucosamine 1,4'-bisphosphate => 3-Deoxy-D-manno-octulosonyl-lipid IV(A). 2,3,2'3'-Tetrakis(3-hydroxytetradecanoyl)-D-glucosaminyl-1,6-beta-D-glucosamine 1,4'-bisphosphate + CMP-3-deoxy-D-manno-octulosonate <=> 3-Deoxy-D-manno-octulosonyl-lipid IV(A) + CMP (R04658, EC 2.4.99.12). Catalysed by 3-deoxy-D-manno-octulosonic-acid transferase: ACP86_13365.
8. 3-Deoxy-D-manno-octulosonyl-lipid IV(A) => KDO2-lipid IVA. 3-Deoxy-D-manno-octulosonyl-lipid IV(A) + CMP-3-deoxy-D-manno-octulosonate <=> KDO2-lipid IVA + CMP (R05074, EC 2.4.99.13). Catalysed by 3-deoxy-D-manno-octulosonic-acid transferase: ACP86_13365.
9. KDO2-lipid IVA => Lauroyl-KDO2-lipid IV(A). Dodecanoyl-[acyl-carrier protein] + KDO2-lipid IVA <=> Lauroyl-KDO2-lipid IV(A) + Acyl-carrier protein (R05146, EC 2.3.1.241). Catalysed by Kdo2-lipid IVA lauroyltransferase/acyltransferase: ACP86_08495, ACP86_13330, ACP86_13360.
10. Lauroyl-KDO2-lipid IV(A) => KDO2-lipid A. Reaction R05075.

[Further reactions]
  1-Dephospho-KDO2-lipid A => 1-PEtN-KDO2-lipid A. Phosphatidylethanolamine + 1-Dephospho-KDO2-lipid A <=> Diacylglycerol + 1-PEtN-KDO2-lipid A (R12202, EC 2.7.8.43). Catalysed by lipid A ethanolaminephosphotransferase: ACP86_08395.
  4'-Dephosphorylated 1-PEtN-KDO-lipid A => H. pylori KDO-lipid A. 4'-Dephosphorylated 1-PEtN-KDO-lipid A + H2O <=> H. pylori KDO-lipid A + (R)-3-(Tetradecanoyloxy)hexadecanoic acid (R12204, EC 3.1.1.-). Catalysed by lipid A 3-O-deacylase: ACP86_19910.
  3-Deoxy-D-manno-octulosonyl-lipid IV(A) => 4-O-Phospho-alpha-Kdo-(2->6)-lipid IVA. 3-Deoxy-D-manno-octulosonyl-lipid IV(A) + ATP <=> 4-O-Phospho-alpha-Kdo-(2->6)-lipid IVA + ADP (R09767, EC 2.7.1.166). Catalysed by 3-deoxy-D-manno-octulosonic acid kinase: ACP86_13305.
  KDO2-lipid A => KDO2-lipid A 1-(2-aminoethyl diphosphate). Phosphatidylethanolamine + KDO2-lipid A <=> Diacylglycerol + KDO2-lipid A 1-(2-aminoethyl diphosphate) (R11555, EC 2.7.8.43). Catalysed by lipid A ethanolaminephosphotransferase: ACP86_08395.
  KDO2-lipid A 1-(2-aminoethyl diphosphate) => KDO2-lipid A 1,4'-bis(2-aminoethyl diphosphate). Phosphatidylethanolamine + KDO2-lipid A 1-(2-aminoethyl diphosphate) <=> Diacylglycerol + KDO2-lipid A 1,4'-bis(2-aminoethyl diphosphate) (R11557, EC 2.7.8.43). Catalysed by lipid A ethanolaminephosphotransferase: ACP86_08395.
  KDO2-lipid A => 3'-O-Deacylated KDO2-lipid A. KDO2-lipid A + H2O <=> 3'-O-Deacylated KDO2-lipid A + (R)-3-(Tetradecanoyloxy)tetradecanoic acid (R12196, EC 3.1.1.-). Catalysed by lipid A 3-O-deacylase: ACP86_19910.
  Octadecanoyl-[acyl-carrier protein] + H. pylori KDO2-lipid IVA <=> Stearoyl-KDO2-lipid IVA + Acyl-carrier protein (R12193, EC 2.3.1.-). Catalysed by Kdo2-lipid IVA lauroyltransferase/acyltransferase: ACP86_08495, ACP86_13330, ACP86_13360.
  3-Deoxy-D-manno-octulosonyl-lipid IV(A) + CMP-3-deoxy-D-manno-octulosonate <=> Di[3-deoxy-D-manno-octulosonyl]-lipid IV(A) + CMP (R06285, EC 2.4.99.13). Catalysed by 3-deoxy-D-manno-octulosonic-acid transferase: ACP86_13365.

[Other genes on the map]
  ACP86_13325: glycosyl transferase [K02847; EC 2.4.99.26]

The pathway described above: Lipopolysaccharide biosynthesis - Marinobacter sp. CP1
KEGG pathway mari00540
Class: Metabolism > Glycan biosynthesis and metabolism
